Phenylalanine metabolism in Gardnerella vaginalis
Subsystem of 2702.108 (emmamglass/bacterialvaginosis_interactions), a genome-scale metabolic model of Gardnerella vaginalis. It holds 8 reactions and 11 genes.
The model file names no subsystems; reactions are grouped by the subsystem or pathway that their identifiers have in BiGG, VMH, KEGG or MetaCyc, so a group may be only a fragment of its pathway.
The model names genes by KEGG entries, such as gva:HMPREF0424_1220. These are probably homologs, not this organism's own genes.

1. Phenylalanine Transaminase, EC 2.6.1.1, 2.6.1.5, 2.6.1.57
   Phenylpyruvate + L-Glutamate <-> L-Phenylalanine + 2-Oxoglutarate  (cytosol)
   Genes: gva:HMPREF0424_1220 or gva:HMPREF0424_0235

2. N-Benzoylglycine amidohydrolase, EC 3.5.1.32
   Hippurate + H2O <-> Glycine + Benzoate  (cytosol)
   Genes: paf:PAM18_2040

3. trans-Cinnamate,NADH:oxygen oxidoreductase (2,3-hydroxylating), EC 1.14.12.19
   O2 + (E)-Cinnamate + NADH + H+ -> cis-3-(3-Carboxyethenyl)-3,5-cyclohexadiene-1,2-diol + NAD  (cytosol)
   Genes: siy:YG5714_0853

4. 3-phenylpropanoate,NADH:oxygen oxidoreductase (2,3-hydroxylating), EC 1.14.12.19
   Phenylpropanoate + NADH + O2 + H+ -> cis-3-(3-carboxyethyl)-3,5-cyclohexadiene-1,2-diol + NAD  (cytosol)
   Genes: siy:YG5714_0853

5. Phenylpyruvate keto-enol-isomerase, EC 5.3.2.1
   Phenylpyruvate <-> enol-Phenylpyruvate  (cytosol)
   Genes: sye:Syncc9902_1470

6. 2-phenylacetamide amidohydrolase, EC 3.5.1.4
   2-Phenylacetamide + H2O + H+ <-> NH3 + PACT  (cytosol)
   Genes: vei:Veis_0353 or lagg:B0E33_10030

7. Phenylacetate-Coa Ligase, EC 6.2.1.30
   CoA + PACT + ATP -> AMP + Phenylacetyl-CoA + PPi + 2 H+  (cytosol)
   Genes: dwd:DSCW_47150 or dov:DSCO28_35770 or dba:Dbac_1405

8. Acetaldehyde Dehydrogenase (Acetylating), EC 1.2.1.10
   Acetaldehyde + NAD + CoA <-> NADH + Acetyl-CoA + H+  (cytosol)
   Genes: gva:HMPREF0424_0254